Arginine biosynthesis in Saccharomyces cerevisiae S288C
Subsystem of Model Exported from COBRA Toolbox (hongzhonglu/yeast_GEM_multi_omics_analysis), a genome-scale metabolic model of Saccharomyces cerevisiae S288C. It holds 9 reactions and 8 genes.

1. N-acteylglutamate synthase
   acetyl-CoA + L-glutamate ⇌ CoA + H+ + N-acetyl-L-glutamate  (cytoplasm)
   Genes: ARG2 or ARG7

2. acetylglutamate kinase
   ATP + N-acetyl-L-glutamate → ADP + N-acetyl-L-gamma-glutamyl phosphate  (cytoplasm)
   Genes: ARG56

3. N-acetyl-g-glutamyl-phosphate reductase
   H+ + N-acetyl-L-gamma-glutamyl phosphate + NADPH → 2-acetamido-5-oxopentanoate + NADP(+) + phosphate  (cytoplasm)
   Genes: ARG56

4. acteylornithine transaminase
   2-acetamido-5-oxopentanoate + L-glutamate → 2-oxoglutarate + N(2)-acetyl-L-ornithine  (cytoplasm)
   Genes: ARG8

5. ornithine transacetylase
   L-glutamate + N(2)-acetyl-L-ornithine → N-acetyl-L-glutamate + ornithine  (cytoplasm)
   Genes: ARG7

6. arginase
   H2O + L-arginine → ornithine + urea  (cytoplasm)
   Genes: CAR1

7. ornithine carbamoyltransferase
   carbamoyl phosphate + ornithine → H+ + L-citrulline + phosphate  (cytoplasm)
   Genes: ARG3

8. argininosuccinate synthase
   ATP + L-aspartate + L-citrulline ⇌ (N(omega)-L-arginino)succinic acid + AMP + diphosphate + H+  (cytoplasm)
   Genes: ARG1
   Note: MetaNetX ID curated (PR #220)

9. argininosuccinate lyase
   (N(omega)-L-arginino)succinic acid ⇌ fumarate + L-arginine  (cytoplasm)
   Genes: ARG4
   Note: MetaNetX ID curated (PR #220)

Genes: ARG56, ARG8, CAR1, ARG4, ARG1, ARG2, ARG7, ARG3